# Homologous recombination - Mycobacterium sp. djl-10
KEGG pathway myj03440
Organism: Mycobacterium sp. djl-10 (Prokaryotes > Bacteria > Actinomycetota > Mycobacterium)
Derived from the reference map by orthology, which does not show that the pathway is active here.
Only part of this genome's gene assignments is listed here.
Class: Genetic Information Processing > Replication and repair

[Genes]
- BCA37_18145: DNA polymerase I [K02335; EC 2.7.7.7]
- BCA37_09745: ATP-dependent DNA helicase [K03657; EC 5.6.2.4]
